Xylan Metabolism in an organism or community that the file does not name
Subsystem of SRR9275493.asm1 (Gibbons-Lab/2021_microbiome_course_data), a genome-scale metabolic model of an organism or community that the file does not name. It holds 4 reactions and 2 genes.
The model file names no subsystems; reactions are grouped by the subsystem or pathway that their identifiers have in BiGG, VMH, KEGG or MetaCyc, so a group may be only a fragment of its pathway.

1. Alpha-glucuronidase, de-branching xylan (GLCURS1)
   H2O + Xylan (4 backbone units, 1 glcur side chain) <-> D-Glucuronate + Xylotetraose  (cytosol)
   MetaNetX MNXR100232

2. Exo-xylosidase (XYLOS1)
   3 H2O + Xylotetraose <-> 4 D-Xylose  (cytosol)
   Genes: k141_227_3 or k141_87_5
   MetaNetX MNXR105258

3. Exo-xylosidase (XYLOS2)
   2 H2O + Xylotriose <-> 3 D-Xylose  (cytosol)
   Genes: k141_227_3 or k141_87_5
   MetaNetX MNXR105259

4. Exo-xylosidase (XYLOS3)
   H2O + Xylobiose <-> 2 D-Xylose  (cytosol)
   Genes: k141_227_3 or k141_87_5
   MetaNetX MNXR105260

Genes: k141_227_3, k141_87_5